NAD metabolism in Lachnoclostridium nov ERR1204062
Subsystem of AGORA2 Lachnoclostridium nov ERR1204062, a genome-scale metabolic model of Lachnoclostridium nov ERR1204062, version 2.01. It holds 11 reactions and 10 genes.
Reactions are grouped by the subsystem they have in other AGORA2 strains.

reaction | equation | compartment | EC | gene rule | PMID
NAD Kinase | ATP + Nicotinamide adenine dinucleotide -> ADP + proton + Nicotinamide adenine dinucleotide phosphate | cytoplasm | 2.7.1.23 | ERR1204062.contigs.RAST.CDS.1531 | -
NAD kinase (dTTP) | dTTP + Nicotinamide adenine dinucleotide -> dTDP + proton + Nicotinamide adenine dinucleotide phosphate | cytoplasm | 2.7.1.23 | ERR1204062.contigs.RAST.CDS.1531 | -
Purine-Nucleoside Phosphorylase | hydrogenphosphate + N-Ribosylnicotinamide <-> proton + Nicotinamide + alpha-D-Ribose 1-phosphate | cytoplasm | 2.4.2.-, 2.4.2.1 | ERR1204062.contigs.RAST.CDS.3082 or ERR1204062.contigs.RAST.CDS.3241 or ERR1204062.contigs.RAST.CDS.2374 | -
nicotinamidase | Water + Nicotinamide -> Nicotinate + Ammonium | cytoplasm | 3.5.1.19 | ERR1204062.contigs.RAST.CDS.3412 | -
NAPRTase | proton + Nicotinate + 5-Phospho-alpha-D-ribose 1-diphosphate -> Nicotinate D-ribonucleotide + Diphosphate | cytoplasm | 2.4.2.11 | ERR1204062.contigs.RAST.CDS.2524 | -
Nicotinate-Nucleotide Adenylyltransferase | ATP + proton + Nicotinate D-ribonucleotide -> Deamino-NAD+ + Diphosphate | cytoplasm | 2.7.7.1, 2.7.7.18 | ERR1204062.contigs.RAST.CDS.2746 | -
NAD synthase (nh3) | ATP + Deamino-NAD+ + Ammonium -> AMP + proton + Nicotinamide adenine dinucleotide + Diphosphate | cytoplasm | 6.3.1.5, 6.3.5.1 | ERR1204062.contigs.RAST.CDS.519 | -
NAD Synthase (Glutamine-Hydrolysing) | ATP + Deamino-NAD+ + L-glutamine + Water -> AMP + L-glutamate + proton + Nicotinamide adenine dinucleotide + Diphosphate | cytoplasm | 6.3.5.1 | ERR1204062.contigs.RAST.CDS.519 | -
Nicotinate-nucleotide dimethylbenzimidazole phosphoribosyltransferase | 5,6-Dimethylbenzimidazole + Nicotinate D-ribonucleotide -> N1-(5-Phospho-alpha-D-ribosyl)-5,6-dimethylbenzimidazole + proton + Nicotinate | cytoplasm | 2.4.2.21 | ERR1204062.contigs.RAST.CDS.3171 | -
nucleotide phosphatase | proton + Nicotinate + alpha-D-Ribose 1-phosphate <-> Nicotinate D-ribonucleoside + hydrogenphosphate | cytoplasm | 2.4.2.1 | ERR1204062.contigs.RAST.CDS.2374 or ERR1204062.contigs.RAST.CDS.3241 or ERR1204062.contigs.RAST.CDS.3082 | -
Nicotinate D-Ribonucleotide Phosphohydrolase | Water + Nicotinate D-ribonucleotide -> Nicotinate D-ribonucleoside + hydrogenphosphate | cytoplasm | 3.1.3.-, 3.1.3.5 | ERR1204062.contigs.RAST.CDS.700 | -